Nucleotide salvage pathway in Acinetobacter calcoaceticus NIPH 13
Subsystem of AGORA2 Acinetobacter calcoaceticus NIPH 13, a genome-scale metabolic model of Acinetobacter calcoaceticus NIPH 13, version 2.01. It holds 3 reactions and 4 genes.

- Guanine + 5-Phospho-alpha-D-ribose 1-diphosphate → GMP + Diphosphate in the cytosol. Guanine Phosphoribosyltransferase (EC 2.4.2.22, 2.4.2.7, 2.4.2.8), encoded by F997_RS04155.
- Hypoxanthine + 5-Phospho-alpha-D-ribose 1-diphosphate → IMP + Diphosphate in the cytosol. Hypoxanthine Phosphoribosyltransferase (Hypoxanthine) (EC 2.4.2.8), encoded by F997_RS04155.
- 5-Phospho-alpha-D-ribose 1-diphosphate + uracil → Diphosphate + UMP in the cytosol. uracil phosphoribosyltransferase (EC 2.4.2.9), encoded by (WP_004642094.1 or WP_004641474.1 or F997_RS07875) and unknown gene.